Cardiolipin Biosynthesis CL(10:0/18:1(11Z)/18:1(11Z)/18:1(9Z)) (PW005691)

Organism: Saccharomyces cerevisiae S288C
Source: YMDB

Proteins:
Probable 1-acyl-sn-glycerol-3-phosphate acyltransferase (SLC1, YDL052C, P33333); Glycerol-3-phosphate O-acyltransferase 1 (GPT1, YBL011W, P32784); Glycerol-3-phosphate O-acyltransferase 2 (GPT2, YKR067W, P36148); Lysophospholipid acyltransferase (ALE1, YOR175C, Q08548); CDP-diacylglycerol--glycerol-3-phosphate 3-phosphatidyltransferase (PGS1, YCL004W, P25578); Phosphatidate cytidylyltransferase (CDS1, YBR029C, P38221); Cardiolipin synthase (CRD1, YDL142C, Q07560); Lipase 5 (TGL5, YOR081C, Q12043); Lipase 4 (TGL4, YKR089C, P36165); Phosphatidylglycerophosphatase GEP4, mitochondrial (GEP4, YHR100C, P38812); Taz1p (N1NWI7); Cld1p (N1P9W4); Mitochondrial distribution and morphology protein 35 (MDM35, YKL053C-A, O60200); Mitochondrial distribution and morphology protein 10 (MDM10, YAL010C, P18409); Maintenance of mitochondrial morphology protein 1 (MMM1, YLL006W, P41800); Mitochondrial distribution and morphology protein 34 (MDM34, YGL219C, P53083); Phosphatidate cytidylyltransferase, mitochondrial (TAM41, YGR046W, P53230); Protein UPS1, mitochondrial (UPS1, YLR193C, Q05776); Lysophosphatidic acid:oleoyl-CoA acyltransferase 1 (LOA1, YPR139C, Q06508); Mitochondrial distribution and morphology protein 12 (MDM12, YOL009C, Q92328)

Metabolites:
Coenzyme A; Glycerol 3-phosphate; Pyrophosphate; LPA(16:0/0:0); Cytidine triphosphate; Palmityl-CoA; Dihydroxyacetone phosphate; Cytidine monophosphate; NADPH; NADP; hexadec-2-enoyl-CoA; palmitoyl-CoA; hydron; water; phosphate; PA(16:0/16:1(9Z)); CL(10:0/18:1(11Z)/18:1(11Z)/18:1(9Z)); 1-MLCL(0:0/16:0/16:0/16:0); 2-MLCL(16:0/16:0/16:0/0:0); CDP-DG(10:0/18:1(11Z)); CDP-DG(18:1(11Z)/18:1(9Z)); PA(10:0/18:1(11Z)); PGP(16:0/16:0); PG(16:0/16:0); Glycerone phosphate

Reactions of these enzymes among the pathway's metabolites:
1. PA(10:0/18:1(11Z)) + Hydrogen Ion + Cytidine triphosphate => Pyrophosphate + CDP-DG(10:0/18:1(11Z)); enzyme: Phosphatidate cytidylyltransferase (CDS1), Phosphatidate cytidylyltransferase, mitochondrial (TAM41)
2. CDP-DG(10:0/18:1(11Z)) + Glycerol 3-phosphate => PGP(16:0/16:0) + Hydrogen Ion + Cytidine monophosphate; enzyme: CDP-diacylglycerol--glycerol-3-phosphate 3-phosphatidyltransferase (PGS1)
3. PGP(16:0/16:0) + water => phosphate + PG(16:0/16:0); enzyme: Phosphatidylglycerophosphatase GEP4, mitochondrial (GEP4)
4. PG(16:0/16:0) + CDP-DG(18:1(11Z)/18:1(9Z)) => Cytidine monophosphate + Hydrogen Ion + CL(10:0/18:1(11Z)/18:1(11Z)/18:1(9Z)); enzyme: Cardiolipin synthase (CRD1)
5. CL(10:0/18:1(11Z)/18:1(11Z)/18:1(9Z)) => 1-MLCL(0:0/16:0/16:0/16:0); enzyme: Cld1p (N1P9W4)
6. 2-MLCL(16:0/16:0/16:0/0:0) => CL(10:0/18:1(11Z)/18:1(11Z)/18:1(9Z)); enzyme: Taz1p (N1NWI7)